Methionine Metabolism in an organism or community that the file does not name
Subsystem of SRR9220650.asm1 (Gibbons-Lab/2021_microbiome_course_data), a genome-scale metabolic model of an organism or community that the file does not name. It holds 29 reactions and 26 genes.
The model file names no subsystems; reactions are grouped by the subsystem or pathway that their identifiers have in BiGG, VMH, KEGG or MetaCyc, so a group may be only a fragment of its pathway.

1. Acireductone dioxygenase, EC 1.13.11.54
   1,2-Dihydroxy-5-(methylthio)pent-1-en-3-one + O2 -> 4-Methylthio-2-oxobutanoate + Formate + H+  (cytosol)

2. Methionine transaminase, EC 2.6.1.5, 2.6.1.57
   4-Methylthio-2-oxobutanoate + L-Glutamate <-> 2-Oxoglutarate + H+ + L-Methionine  (cytosol)
   Genes: k141_152_91 or k141_48_78

3. Methionine adenosyltransferase, EC 2.5.1.6
   ATP + H2O + L-Methionine -> S-Adenosyl-L-methionine + Phosphate + Diphosphate  (cytosol)
   Genes: k141_113_27 or (k141_113_27 and k141_141_186)

4. Cytosine 5 methyltransferase, EC 2.1.1.37
   S-Adenosyl-L-methionine + Cytosine <-> 5-Methylcytosine + S-Adenosyl-L-homocysteine + H+  (cytosol)
   Genes: k141_111_26 or k141_94_152

5. S-adenosylhomocysteine nucleosidase, EC 3.2.2.9
   S-Adenosyl-L-homocysteine + H2O -> Adenine + S-Ribosyl-L-homocysteine  (cytosol)
   Genes: k141_146_250 or k141_146_251

6. S-ribosylhomocysteine cleavage enzyme, EC 4.4.1.21
   S-Ribosyl-L-homocysteine -> 4,5-dihydroxy-2,3-pentanedione + L-Homocysteine  (cytosol)
   Genes: k141_113_286

7. 4,5-dihydroxy-2,3-pentanedione cyclization (spontaneous)
   4,5-dihydroxy-2,3-pentanedione -> (2R,4S)-2-methyl-2,4-dihydroxydihydrofuran-3-one  (cytosol)
   Genes: none (spontaneous)

8. (2R,4S)-2-methyl-2,3,3,4-tetrahydroxytetrahydrofuran synthesis (spontaneous)
   H2O + (2R,4S)-2-methyl-2,4-dihydroxydihydrofuran-3-one -> (2R,4S)-2-methyl-2,3,3,4-tetrahydroxytetrahydrofuran  (cytosol)
   Genes: none (spontaneous)

9. Adenosylhomocysteinase, EC 3.3.1.1
   S-Adenosyl-L-homocysteine + H2O <-> Adenosine + L-Homocysteine  (cytosol)
   Genes: k141_146_250

10. Cystathionine beta synthase, EC 4.2.1.22
   L-Homocysteine + L-Serine -> L-Cystathionine + H2O  (cytosol)
   Genes: k141_79_166

11. Cystathionine g lyase, EC 4.4.1.1
   L-Cystathionine + H2O -> 2-Oxobutanoate + L-Cysteine + Ammonium  (cytosol)
   Genes: k141_28_262 or k141_46_32

12. Metb1 (rev), EC 2.5.1.48
   O Acetyl L homoserine + L-Cysteine <-> Acetate + L-Cystathionine + H+  (cytosol)
   Genes: k141_46_32

13. Cystathionine b-lyase, EC 4.4.1.8
   L-Cystathionine + H2O -> L-Homocysteine + Ammonium + Pyruvate  (cytosol)
   Genes: k141_113_136 or k141_142_83 or k141_28_262 or k141_46_32

14. Homocysteine S-methyltransferase, EC 2.1.1.10
   S-Adenosyl-L-methionine + L-Homocysteine -> S-Adenosyl-L-homocysteine + H+ + L-Methionine  (cytosol)
   Genes: k141_146_166 or k141_152_139

15. Methionine g lyase, EC 4.4.1.11
   H2O + L-Methionine -> 2-Oxobutanoate + Methanethiol + Ammonium  (cytosol)
   Genes: k141_46_32

16. O acetylhomoserine  thiol  lyase, EC 2.5.1.49
   O Acetyl L homoserine + Methanethiol -> Acetate + H+ + L-Methionine  (cytosol)
   Genes: k141_79_166

17. MS_1
   L-Homocysteine + 5 Methyltetrahydropteroyltri L glutamate C25H36N8O12 <-> Tetrahydropteroyltri L glutamate C24H34N8O12 + L-Methionine  (cytosol)
   Genes: k141_79_279

18. Homocysteine Methyltransferase, EC 2.1.1.10
   L-Homocysteine + S-Methyl-L-methionine -> H+ + 2 L-Methionine  (cytosol)

19. Methionine synthase, EC 2.1.1.13
   5-Methyltetrahydrofolate + L-Homocysteine -> H+ + L-Methionine + 5,6,7,8-Tetrahydrofolate  (cytosol)
   Genes: k141_107_39 or k141_152_139 or (k141_107_39 and k141_152_139)

20. 5 methyltetrahydropteroyltriglutamate homocysteine S methyltransferase, EC 2.1.1.14
   L-Homocysteine + 5 Methyltetrahydropteroyltri L glutamate C25H36N8O12 -> Tetrahydropteroyltri L glutamate C24H34N8O12 + L-Methionine  (cytosol)
   Genes: k141_107_39

21. O succinylhomoserine lyase  H2S, EC 2.5.1.-, 2.5.1.48
   Hydrogen sulfide + O-Succinyl-L-homoserine <-> L-Homocysteine + Succinate + H+  (cytosol)
   Genes: k141_28_262 or k141_46_32

22. O-succinylhomoserine lyase (H2S), EC 2.5.1.-, 2.5.1.48
   Hydrogen sulfide + O-Succinyl-L-homoserine <-> H+ + L-Homocysteine + Succinate  (cytosol)
   Genes: k141_28_262 or k141_46_32

23. O-succinylhomoserine lyase (L-cysteine), EC 2.5.1.48
   L-Cysteine + O-Succinyl-L-homoserine -> L-Cystathionine + H+ + Succinate  (cytosol)
   Genes: k141_46_32

24. Homoserine O trans acetylase, EC 2.3.1.31
   Acetyl-CoA + L-Homoserine -> O Acetyl L homoserine + CoA  (cytosol)
   Genes: k141_152_144 or k141_28_262

25. O acetylhomoserine  thiol  lyase, EC 2.5.1.49
   O Acetyl L homoserine + Hydrogen sulfide -> Acetate + H+ + L-Homocysteine  (cytosol)
   Genes: k141_28_262 or k141_46_32

26. Homoserine O-succinyltransferase, EC 2.3.1.46
   L-Homoserine + Succinyl-CoA -> CoA + O-Succinyl-L-homoserine  (cytosol)
   Genes: k141_152_144

27. O succinylhomoserine lyase  elimination   reversible, EC 2.5.1.48, 4.2.99.9
   H2O + O-Succinyl-L-homoserine -> 2-Oxobutanoate + H+ + Ammonium + Succinate  (cytosol)
   Genes: k141_46_32

28. L-methionine-S-oxide reductase, EC 1.8.4.13, 1.8.4.14
   L-Methionine Sulfoxide + Reduced thioredoxin -> H2O + L-Methionine + Oxidized thioredoxin  (cytosol)
   Genes: k141_137_29 or (k141_105_8 and k141_137_29) or (k141_105_8 and k141_142_326) or (k141_107_85 and k141_137_29) or (k141_107_85 and k141_142_326) or (k141_107_85 and k141_18_12) or (k141_137_29 and k141_79_310) or (k141_142_326 and k141_79_310) or (k141_18_12 and k141_79_310)

29. L-methionine-R-sulfoxide reductase, EC 1.8.4.14
   L-methionine-R-sulfoxide + Reduced thioredoxin -> H2O + L-Methionine + Oxidized thioredoxin  (cytosol)
   Genes: k141_107_85 or k141_137_29 or k141_142_279 or k141_79_310 or (k141_105_8 and k141_137_29) or (k141_105_8 and k141_142_326) or (k141_107_85 and k141_137_29) or (k141_107_85 and k141_142_279) or (k141_107_85 and k141_142_326) or (k141_137_29 and k141_79_310) or (k141_142_279 and k141_79_310) or (k141_142_326 and k141_79_310)